# Cobalamin transport and metabolism - Achromobacter sp. JD417
KEGG pathway achj04980
Organism: Achromobacter sp. JD417 (Prokaryotes > Bacteria > Betaproteobacteria > Achromobacter)
The steps and any description are KEGG's general ones. This genome's genes are matched to them by orthology.
Only part of this genome's gene assignments is listed here.
Class: Organismal Systems > Digestive system

Genes
  metH (LN047_02505): 5-methyltetrahydrofolate--homocysteine methyltransferase [K00548; EC 2.1.1.13]
